SRR9221915.asm1 (Gibbons-Lab/2021_microbiome_course_data): Metabolite Repair
Organism: an organism or community that the file does not name
8 reactions and 2 genes.
The model file names no subsystems; reactions are grouped by the subsystem or pathway that their identifiers have in BiGG, VMH, KEGG or MetaCyc, so a group may be only a fragment of its pathway.

reaction | equation | compartment | EC | gene rule | PMID
NADHHR: NADH hydratase | H2O + Nicotinamide adenine dinucleotide - reduced → (R)-NADHX | cytosol | - | k141_19_113 (can also be spontaneous) | -
NADHXE: NADHX epimerase | Adenosine 5'-(3-{5-[(2S)-5-carbamoyl-2-hydroxy-3,4-dihydropyridin-1-yl]-5-deoxy-?-D-ribofuranosyl} dihydrogen diphosphate) ⇌ (R)-NADHX | cytosol | - | k141_50_39 | -
NADHHS: NADH hydratase | H2O + Nicotinamide adenine dinucleotide - reduced → Adenosine 5'-(3-{5-[(2S)-5-carbamoyl-2-hydroxy-3,4-dihydropyridin-1-yl]-5-deoxy-?-D-ribofuranosyl} dihydrogen diphosphate) | cytosol | - | k141_19_113 (can also be spontaneous) | -
NADHXD: NADHX dehydratase | ADP + Adenosine 5'-(3-{5-[(2S)-5-carbamoyl-2-hydroxy-3,4-dihydropyridin-1-yl]-5-deoxy-?-D-ribofuranosyl} dihydrogen diphosphate) → AMP + H+ + Nicotinamide adenine dinucleotide - reduced + Phosphate | cytosol | - | k141_50_39 | -
NADPHHR: NADPH hydratase | H2O + Nicotinamide adenine dinucleotide phosphate - reduced → (R)-NADPHX | cytosol | - | k141_19_113 (can also be spontaneous) | -
NADPHXE: NADPHX epimerase | (R)-NADPHX ⇌ (S)-NADPHX | cytosol | - | k141_50_39 | -
NADPHXD: NADPHX dehydratase | ADP + (S)-NADPHX → AMP + H+ + Nicotinamide adenine dinucleotide phosphate - reduced + Phosphate | cytosol | - | k141_50_39 | -
NADPHHS: NADPH hydratase | H2O + Nicotinamide adenine dinucleotide phosphate - reduced → (S)-NADPHX | cytosol | - | k141_19_113 (can also be spontaneous) | -